One subsystem of Lreu_ca_gp_standardlized (Lactobacillus_reuteri_MM41A_GEM), a genome-scale metabolic model of Limosilactobacillus reuteri: 39 reactions and 22 genes.
The model file names no subsystems; reactions are grouped by the subsystem or pathway that their identifiers have in BiGG, VMH, KEGG or MetaCyc, so a group may be only a fragment of its pathway.

1. Acetaldehyde reversible transport
   Acetaldehyde [extracellular space] <-> Acetaldehyde [cytosol]
   Genes: unknown gene

2. Alpha ketoglutaratemalate transporter
   2-Oxoglutarate [cytosol] + L-Malate [extracellular space] <-> 2-Oxoglutarate [extracellular space] + L-Malate [cytosol]
   Genes: G_MBLCLPDI_01687

3. L arganine reversible transport via proton symport
   L-Arginine [extracellular space] + H+ [extracellular space] -> L-Arginine [cytosol] + H+ [cytosol]
   Genes: G_MBLCLPDI_01796

4. ARGtiDF
   L-Arginine [extracellular space] <-> L-Arginine [cytosol]
   Genes: G_MBLCLPDI_00081

5. Butyrate transport via proton symport, reversible
   Butyrate (n-C4:0) [extracellular space] + H+ [extracellular space] <-> Butyrate (n-C4:0) [cytosol] + H+ [cytosol]

6. Choline transport via proton symport
   Choline [extracellular space] + H+ [extracellular space] <-> Choline [cytosol] + H+ [cytosol]

7. CO2 transporter via diffusion
   CO2 [extracellular space] <-> CO2 [cytosol]
   Genes: unknown gene

8. Cytidine transport in via sodium symport
   Cytidine [extracellular space] + Sodium [extracellular space] -> Cytidine [cytosol] + Sodium [cytosol]
   Genes: G_MBLCLPDI_00107

9. Deoxycytidine transport in via proton symport
   Deoxycytidine [extracellular space] + H+ [extracellular space] -> Deoxycytidine [cytosol] + H+ [cytosol]

10. Deoxyribose transport via ABC system
   ATP [cytosol] + Deoxyribose [extracellular space] + H2O [cytosol] -> ADP [cytosol] + Deoxyribose [cytosol] + H+ [cytosol] + Phosphate [cytosol]
   Genes: G_MBLCLPDI_01423

11. Ethanolamine transport via diffusion  extracellular
   Ethanolamine [extracellular space] <-> Ethanolamine [cytosol]

12. Glycolate transport via proton symport, reversible
   Glycolate [extracellular space] + H+ [extracellular space] <-> Glycolate [cytosol] + H+ [cytosol]

13. Glycerol transport via channel
   Glycerol [cytosol] <-> Glycerol [extracellular space]
   Genes: G_MBLCLPDI_01908

14. Glycine reversible transport via proton symport
   Glycine [extracellular space] + H+ [extracellular space] <-> Glycine [cytosol] + H+ [cytosol]
   Genes: G_MBLCLPDI_01047 or G_MBLCLPDI_01438

15. Guanine reversible transport via proton symport
   Guanine [extracellular space] + H+ [extracellular space] -> Guanine [cytosol] + H+ [cytosol]
   Genes: G_MBLCLPDI_00549

16. H2O transport via diffusion
   H2O [extracellular space] <-> H2O [cytosol]
   Genes: unknown gene

17. Hypoxanthine reversible transport via proton symport
   H+ [extracellular space] + Hypoxanthine [extracellular space] -> H+ [cytosol] + Hypoxanthine [cytosol]
   Genes: G_MBLCLPDI_00549

18. Potassium reversible transport  via proton symport
   H+ [extracellular space] + Potassium [extracellular space] -> H+ [cytosol] + Potassium [cytosol]
   Genes: G_MBLCLPDI_01715 or G_MBLCLPDI_01716

19. Lactose transport via proton symport
   H+ [extracellular space] + Lactose [extracellular space] <-> H+ [cytosol] + Lactose [cytosol]

20. L lactate reversible transport via proton symport
   H+ [extracellular space] + L-Lactate [extracellular space] <-> H+ [cytosol] + L-Lactate [cytosol]

21. L lysine reversible transport via proton symport
   H+ [extracellular space] + L-Lysine [extracellular space] -> H+ [cytosol] + L-Lysine [cytosol]
   Genes: G_MBLCLPDI_01657

22. LYStiDF
   L-Lysine [extracellular space] <-> L-Lysine [cytosol]
   Genes: G_MBLCLPDI_00081

23. Maltopentaose transport via ABC system
   ATP [cytosol] + H2O [cytosol] + Maltopentaose [extracellular space] -> ADP [cytosol] + H+ [cytosol] + Maltopentaose [cytosol] + Phosphate [cytosol]
   Genes: G_MBLCLPDI_01568

24. Maltotetraose transport via ABC system, EC 3.6.3
   ATP [cytosol] + H2O [cytosol] + Maltotetraose [extracellular space] -> ADP [cytosol] + H+ [cytosol] + Maltotetraose [cytosol] + Phosphate [cytosol]
   Genes: G_MBLCLPDI_01568

25. Melibiose transport in via symport
   H+ [extracellular space] + Melibiose [extracellular space] -> H+ [cytosol] + Melibiose [cytosol]
   Genes: G_MBLCLPDI_01924

26. Sodium proton antiporter  HNA is 11
   H+ [extracellular space] + Sodium [cytosol] -> H+ [cytosol] + Sodium [extracellular space]
   Genes: G_MBLCLPDI_00478 or G_MBLCLPDI_01194 or G_MBLCLPDI_01989

27. Sodium proton antiporter (H:NA is 1.5)
   3 H+ [extracellular space] + 2 Sodium [cytosol] -> 3 H+ [cytosol] + 2 Sodium [extracellular space]
   Genes: G_MBLCLPDI_01821

28. Nicotinamide acid uptake
   Nicotinamide [extracellular space] -> Nicotinamide [cytosol]

29. Ammonia reversible transport
   Ammonium [extracellular space] <-> Ammonium [cytosol]
   Genes: G_MBLCLPDI_01562 or unknown gene

30. O2 transport  diffusion
   O2 [extracellular space] <-> O2 [cytosol]
   Genes: unknown gene

31. Pantothenate sodium symporter
   Sodium [extracellular space] + (R)-Pantothenate [extracellular space] <-> Sodium [cytosol] + (R)-Pantothenate [cytosol]

32. Spermidine transport out via proton antiport
   H+ [extracellular space] + Spermidine [cytosol] -> H+ [cytosol] + Spermidine [extracellular space]
   Genes: G_MBLCLPDI_00211

33. Succinate transport via proton symport
   H+ [extracellular space] + Succinate [extracellular space] <-> H+ [cytosol] + Succinate [cytosol]

34. Thymidine transport in via sodium symport
   Sodium [extracellular space] + Thymidine [extracellular space] -> Sodium [cytosol] + Thymidine [cytosol]
   Genes: G_MBLCLPDI_00107

35. Uridine transport in via sodium symport
   Sodium [extracellular space] + Uridine [extracellular space] -> Sodium [cytosol] + Uridine [cytosol]
   Genes: G_MBLCLPDI_00107

36. Xanthine reversible transport
   Xanthine [extracellular space] <-> Xanthine [cytosol]
   Genes: G_MBLCLPDI_01988

37. Xanthosine transport in via proton symport
   H+ [extracellular space] + Xanthosine [extracellular space] <-> H+ [cytosol] + Xanthosine [cytosol]

38. Ornithine transport via diffusion
   Ornithine [extracellular space] <-> Ornithine [cytosol]
   Genes: G_MBLCLPDI_00081

39. Putrescine/ornithine antiporter
   Ornithine [cytosol] + Putrescine [extracellular space] <-> Ornithine [extracellular space] + Putrescine [cytosol]
   Genes: G_MBLCLPDI_00416

Subsystem: Transport, extracellular